# Exopolysaccharide biosynthesis - Legionella pneumophila subsp. pneumophila HL06041035 (serogroup 1)
KEGG pathway lph00543
Organism: Legionella pneumophila subsp. pneumophila HL06041035 (serogroup 1) (Prokaryotes > Bacteria > other Gammaproteobacteria > Legionella)
The steps and any description are KEGG's general ones. This genome's genes are matched to them by orthology.
Class: Metabolism > Glycan biosynthesis and metabolism

[Genes]
* LPV_2458: alginate O-acetyltransferase complex protein AlgI [K19294]
